# Nitrogen cycle - Pseudomonas sp. ML2-2023-6
KEGG pathway psmz01310
Organism: Pseudomonas sp. ML2-2023-6 (Prokaryotes > Bacteria > other Gammaproteobacteria > Pseudomonas)
The steps and any description are KEGG's general ones. This genome's genes are matched to them by orthology.
Only part of this genome's gene assignments is listed here.
Class: Pathway map

This map is essentially the same as map00910 Nitrogen metabolism, but an emphasis here is how chemical compounds are transformed as a biogeochemical cycle and how different microorganisms are involved in specific transformation processes represented by KEGG module M numbers. They include: nitrogen fixation of converting atmospheric nitrogen to ammonia by diazotrophs, such as Rhizobium and Klebsiella, nitrification or oxidation of ammonia to nitrite and nitrate by denitrifying bacteria, such as Nitrosospira, denitrification or reduction of nitrate ultimately to molecular nitrogen by denitrifying bacteria, such as Pseudomonas, dissimilatory nitrate reduction from nitrate to ammonia by many bacteria including Enterobacteria, and annamox or anaerobic ammonium oxidation for conversion of nitrite and ammonium ion directly to molecular nitrogen by certain Planctomycetota. In the nitrogen cycle, eukaryotes are involved only in the energy-consuming assimilatory nitrate reduction. More details of organism groups responsible for each transformation step can be viewed from Taxonomy mapping.

Reactions
  Nitrite => Ammonia. Ammonia + 3 NAD+ + 2 H2O <=> Nitrite + 3 NADH + 3 H+ (R00787, EC 1.7.1.4). Catalysed by nitrite reductase [NAD(P)H] small subunit: nirD (V6L79_24475); nitrite reductase [NAD(P)H] large subunit: nirB (V6L79_24470).

Modules complete in this genome
  Assimilatory nitrate reduction, nitrate => ammonia (M00531)
